Biosynthesis of cofactors - Acinetobacter johnsonii (part 2 of 2)
KEGG pathway ajo01240
Organism: Acinetobacter johnsonii (Prokaryotes > Bacteria > other Gammaproteobacteria > Acinetobacter)
Projected from a reference pathway through KEGG orthologs, so not all of it need apply to this organism.

[Ubiquinone biosynthesis, prokaryotes, chorismate (+ polyprenyl-PP) => ubiquinol (module M00117, partly present)]
7. 2-Methoxy-6-all-trans-polyprenyl-1,4-benzoquinol => 5-Methoxy-2-methyl-3-(all-trans-polyprenyl)benzene-1,4-diol. S-Adenosyl-L-methionine + 2-Methoxy-6-all-trans-polyprenyl-1,4-benzoquinol <=> S-Adenosyl-L-homocysteine + 5-Methoxy-2-methyl-3-(all-trans-polyprenyl)benzene-1,4-diol (R09737, EC 2.1.1.201). Catalysed by demethylmenaquinone methyltransferase / 2-methoxy-6-polyprenyl-1,4-benzoquinol methylase: RZ95_15215.
8. 5-Methoxy-2-methyl-3-(all-trans-polyprenyl)benzene-1,4-diol => 3-Demethylubiquinol. 5-Methoxy-2-methyl-3-(all-trans-polyprenyl)benzene-1,4-diol + Reduced acceptor + Oxygen <=> 3-Demethylubiquinol + Acceptor + H2O (R12067, EC 1.14.99.60). Catalysed by 3-demethoxyubiquinol 3-hydroxylase: RZ95_06215.
9. 3-Demethylubiquinol => Ubiquinol. S-Adenosyl-L-methionine + 3-Demethylubiquinol <=> S-Adenosyl-L-homocysteine + Ubiquinol (R12657, EC 2.1.1.64). Catalysed by 2-polyprenyl-6-hydroxyphenyl methylase / 3-demethylubiquinone-9 3-methyltransferase: RZ95_16740.

[Cobalamin biosynthesis, cobyrinate a,c-diamide => cobalamin (module M00122, partly present)]
1. Cob(II)yrinate a,c diamide => Adenosyl cobyrinate a,c diamide. 2 ATP + 2 Cob(II)yrinate a,c diamide + [Reduced NADPH---hemoprotein reductase] <=> 2 Triphosphate + 2 Adenosyl cobyrinate a,c diamide + [Oxidized NADPH---hemoprotein reductase] (R12184, EC 2.5.1.17). Catalysed by cob(I)alamin adenosyltransferase: RZ95_02915.
2. Adenosyl cobyrinate a,c diamide => Adenosyl cobyrinate hexaamide. Reaction R05225. No gene is listed for this step.
3. Adenosyl cobyrinate hexaamide => Adenosyl cobinamide. Reaction R07302. No gene is listed for this step.
4. Adenosyl cobinamide => Adenosyl cobinamide phosphate. Adenosyl cobinamide + ATP <=> Adenosyl cobinamide phosphate + ADP (R05221, EC 2.7.1.156). Catalysed by adenosylcobinamide kinase / adenosylcobinamide-phosphate guanylyltransferase: RZ95_05830. Alternatively: Adenosyl cobinamide + GTP <=> Adenosyl cobinamide phosphate + GDP (R06558, EC 2.7.1.156). Catalysed by adenosylcobinamide kinase / adenosylcobinamide-phosphate guanylyltransferase: RZ95_05830.
5. Adenosyl cobinamide phosphate => Adenosine-GDP-cobinamide. Adenosyl cobinamide phosphate + GTP <=> Adenosine-GDP-cobinamide + Diphosphate (R05222, EC 2.7.7.62). Catalysed by adenosylcobinamide kinase / adenosylcobinamide-phosphate guanylyltransferase: RZ95_05830.
6. New starting compound: Dimethylbenzimidazole => N1-(5-Phospho-alpha-D-ribosyl)-5,6-dimethylbenzimidazole. Nicotinate D-ribonucleotide + Dimethylbenzimidazole <=> Nicotinate + N1-(5-Phospho-alpha-D-ribosyl)-5,6-dimethylbenzimidazole + H+ (R04148, EC 2.4.2.21). Catalysed by nicotinate-nucleotide--dimethylbenzimidazole phosphoribosyltransferase: RZ95_05835.
7. N1-(5-Phospho-alpha-D-ribosyl)-5,6-dimethylbenzimidazole => alpha-Ribazole. N1-(5-Phospho-alpha-D-ribosyl)-5,6-dimethylbenzimidazole + H2O <=> alpha-Ribazole + Orthophosphate (R04594, EC 3.1.3.73). Catalysed by alpha-ribazole phosphatase: RZ95_05840.
8. Adenosine-GDP-cobinamide + alpha-Ribazole => Cobamide coenzyme. Cobamide coenzyme + GMP <=> Adenosine-GDP-cobinamide + alpha-Ribazole (R05223, EC 2.7.8.26). Catalysed by adenosylcobinamide-GDP ribazoletransferase: RZ95_05845.

[De novo pyrimidine biosynthesis, glutamine (+ PRPP) => UMP (module M00051, partly present)]
1. L-Glutamine => Carbamoyl phosphate. 2 ATP + L-Glutamine + HCO3- + H2O <=> 2 ADP + Orthophosphate + L-Glutamate + Carbamoyl phosphate (R00575, EC 6.3.5.5). Catalysed by carbamoyl-phosphate synthase large subunit: carB (RZ95_04380); carbamoyl-phosphate synthase small subunit: RZ95_04385.
2. Carbamoyl phosphate => N-Carbamoyl-L-aspartate. Carbamoyl phosphate + L-Aspartate <=> Orthophosphate + N-Carbamoyl-L-aspartate (R01397, EC 2.1.3.2). Catalysed by aspartate carbamoyltransferase catalytic subunit: RZ95_05450.
3. N-Carbamoyl-L-aspartate => (S)-Dihydroorotate. (S)-Dihydroorotate + H2O <=> N-Carbamoyl-L-aspartate (R01993, EC 3.5.2.3). Catalysed by dihydroorotase: RZ95_05455, RZ95_11190.
4. (S)-Dihydroorotate => Orotate. (S)-Dihydroorotate + Quinone <=> Orotate + Hydroquinone (R01868, EC 1.3.5.2). Catalysed by dihydroorotate dehydrogenase: RZ95_05645.
5. Orotate + 5-Phospho-alpha-D-ribose 1-diphosphate => Orotidine 5'-phosphate. Orotidine 5'-phosphate + Diphosphate <=> Orotate + 5-Phospho-alpha-D-ribose 1-diphosphate (R01870, EC 2.4.2.10). Catalysed by orotate phosphoribosyltransferase: pyrE (RZ95_00625).
6. Orotidine 5'-phosphate => UMP. Orotidine 5'-phosphate <=> UMP + CO2 (R00965, EC 4.1.1.23). Catalysed by orotidine-5'-phosphate decarboxylase: RZ95_07635.

[Pyridoxal phosphate biosynthesis, erythrose-4P => pyridoxal-P (module M00124, partly present)]
1. D-Erythrose 4-phosphate <=> 4-Phospho-D-erythronate. Reaction R01825. No gene is listed for this step.
2. 4-Phospho-D-erythronate <=> 2-Oxo-3-hydroxy-4-phosphobutanoate. 4-Phospho-D-erythronate + NAD+ <=> 2-Oxo-3-hydroxy-4-phosphobutanoate + NADH + H+ (R04210, EC 1.1.1.290). Catalysed by erythronate-4-phosphate dehydrogenase: RZ95_11135.
3. 2-Oxo-3-hydroxy-4-phosphobutanoate <=> O-Phospho-4-hydroxy-L-threonine. O-Phospho-4-hydroxy-L-threonine + 2-Oxoglutarate <=> 2-Oxo-3-hydroxy-4-phosphobutanoate + L-Glutamate (R05085, EC 2.6.1.52). Catalysed by phosphoserine aminotransferase: RZ95_04825.
4. O-Phospho-4-hydroxy-L-threonine => 2-Amino-3-oxo-4-phosphonooxybutyrate. O-Phospho-4-hydroxy-L-threonine + NAD+ <=> 2-Amino-3-oxo-4-phosphonooxybutyrate + NADH + H+ (R05681, EC 1.1.1.262). Catalysed by 4-hydroxythreonine-4-phosphate dehydrogenase: RZ95_03145.
5. 2-Amino-3-oxo-4-phosphonooxybutyrate => 3-Amino-2-oxopropyl phosphate. 2-Amino-3-oxo-4-phosphonooxybutyrate <=> 3-Amino-2-oxopropyl phosphate + CO2 (R07406, EC 1.1.1.262). Catalysed by 4-hydroxythreonine-4-phosphate dehydrogenase: RZ95_03145.
6. 3-Amino-2-oxopropyl phosphate => Pyridoxine phosphate. 3-Amino-2-oxopropyl phosphate + 1-Deoxy-D-xylulose 5-phosphate <=> Pyridoxine phosphate + Orthophosphate + 2 H2O (R05838, EC 2.6.99.2). Catalysed by pyridoxine 5-phosphate synthase: RZ95_10685.
7. Pyridoxine phosphate => Pyridoxal phosphate. Pyridoxine phosphate + Oxygen <=> Hydrogen peroxide + Pyridoxal phosphate (R00278, EC 1.4.3.5). Catalysed by pyridoxamine 5'-phosphate oxidase: RZ95_00740.

[Thiamine biosynthesis, prokaryotes, AIR (+ DXP/glycine) => TMP/TPP (module M00895, partly present)]
1. Sulfur-carrier protein => Adenylyl-[sulfur-carrier protein]. Reaction R07459. No gene is listed for this step.
2. Adenylyl-[sulfur-carrier protein] => Thiocarboxy-[sulfur-carrier protein]. Reaction R07461. No gene is listed for this step.
3. New starting compound: Glycine => Iminoglycine. Glycine + Oxygen <=> Iminoglycine + Hydrogen peroxide (R07463, EC 1.4.3.19). Catalysed by glycine oxidase: RZ95_13285.
4. 1-Deoxy-D-xylulose 5-phosphate + Iminoglycine + Thiocarboxy-[sulfur-carrier protein] => 2-[(2R,5Z)-2-Carboxy-4-methylthiazol-5(2H)-ylidene]ethyl phosphate. 1-Deoxy-D-xylulose 5-phosphate + Iminoglycine + Thiocarboxy-[sulfur-carrier protein] <=> 2-[(2R,5Z)-2-Carboxy-4-methylthiazol-5(2H)-ylidene]ethyl phosphate + Sulfur-carrier protein + 2 H2O (R10247, EC 2.8.1.10). Catalysed by thiazole synthase: RZ95_05580.
5. 2-[(2R,5Z)-2-Carboxy-4-methylthiazol-5(2H)-ylidene]ethyl phosphate => 2-(2-Carboxy-4-methylthiazol-5-yl)ethyl phosphate. Reaction R09977. No gene is listed for this step.
6. New starting compound: Aminoimidazole ribotide => 4-Amino-2-methyl-5-(phosphooxymethyl)pyrimidine. Aminoimidazole ribotide + S-Adenosyl-L-methionine <=> 4-Amino-2-methyl-5-(phosphooxymethyl)pyrimidine + 5'-Deoxyadenosine + L-Methionine + Formate + CO (R03472, EC 4.1.99.17). Catalysed by phosphomethylpyrimidine synthase: RZ95_15725.
7. 4-Amino-2-methyl-5-(phosphooxymethyl)pyrimidine => 4-Amino-5-hydroxymethyl-2-methylpyrimidine diphosphate. ATP + 4-Amino-2-methyl-5-(phosphooxymethyl)pyrimidine <=> ADP + 4-Amino-5-hydroxymethyl-2-methylpyrimidine diphosphate (R04509, EC 2.7.4.7). Catalysed by hydroxymethylpyrimidine/phosphomethylpyrimidine kinase: RZ95_13550.
8. 4-Amino-5-hydroxymethyl-2-methylpyrimidine diphosphate + 2-(2-Carboxy-4-methylthiazol-5-yl)ethyl phosphate => Thiamin monophosphate. 4-Amino-5-hydroxymethyl-2-methylpyrimidine diphosphate + 2-(2-Carboxy-4-methylthiazol-5-yl)ethyl phosphate <=> Thiamin monophosphate + Diphosphate + CO2 (R10712, EC 2.5.1.3). Catalysed by thiamine-phosphate pyrophosphorylase: RZ95_07270.
9. Thiamin monophosphate => Thiamin diphosphate. ATP + Thiamin monophosphate <=> ADP + Thiamin diphosphate (R00617, EC 2.7.4.16). Catalysed by thiamine-monophosphate kinase: RZ95_16510.

[NAD biosynthesis, aspartate => quinolinate => NAD (module M00115, partly present)]
1. L-Aspartate => Iminoaspartate. L-Aspartate + Oxygen <=> Iminoaspartate + Hydrogen peroxide (R00481, EC 1.4.3.16). Catalysed by L-aspartate oxidase: RZ95_10735.
2. Iminoaspartate => Quinolinate. Quinolinate + 2 H2O + Orthophosphate <=> Iminoaspartate + Glycerone phosphate (R04292, EC 2.5.1.72). Catalysed by quinolinate synthase: RZ95_03015.
3. Quinolinate => Nicotinate D-ribonucleotide. Nicotinate D-ribonucleotide + Diphosphate + CO2 <=> Quinolinate + 5-Phospho-alpha-D-ribose 1-diphosphate (R03348, EC 2.4.2.19). Catalysed by nicotinate-nucleotide pyrophosphorylase (carboxylating): RZ95_16715.
4. Nicotinate D-ribonucleotide => Deamino-NAD+. Reaction R03005. No gene is listed for this step.
5. Deamino-NAD+ => NAD+. ATP + Deamino-NAD+ + L-Glutamine + H2O <=> AMP + Diphosphate + NAD+ + L-Glutamate (R00257, EC 6.3.5.1). Catalysed by NAD+ synthase (glutamine-hydrolysing): RZ95_04240.

[Pantothenate biosynthesis, valine/L-aspartate => pantothenate (module M00119, partly present)]
1. L-Valine <=> 3-Methyl-2-oxobutanoic acid. L-Valine + 2-Oxoglutarate <=> 3-Methyl-2-oxobutanoic acid + L-Glutamate (R01214, EC 2.6.1.42). Catalysed by branched-chain amino acid aminotransferase: RZ95_02760.
2. 3-Methyl-2-oxobutanoic acid => 2-Dehydropantoate. 5,10-Methylenetetrahydrofolate + 3-Methyl-2-oxobutanoic acid + H2O <=> Tetrahydrofolate + 2-Dehydropantoate (R01226, EC 2.1.2.11). Catalysed by 3-methyl-2-oxobutanoate hydroxymethyltransferase: panB (RZ95_13985).
3. 2-Dehydropantoate => (R)-Pantoate. Reaction R02472. No gene is listed for this step.
4. New starting compound: L-Aspartate => beta-Alanine. L-Aspartate <=> beta-Alanine + CO2 (R00489, EC 4.1.1.11). Catalysed by aspartate 1-decarboxylase: RZ95_04130.
5. (R)-Pantoate + beta-Alanine => Pantothenate. ATP + (R)-Pantoate + beta-Alanine <=> AMP + Diphosphate + Pantothenate (R02473, EC 6.3.2.1). Catalysed by pantoate--beta-alanine ligase: RZ95_13980.

[C1-unit interconversion, prokaryotes (module M00140, partly present)]
1. Tetrahydrofolate => 5,10-Methylenetetrahydrofolate. 5,10-Methylenetetrahydrofolate + Glycine + H2O <=> Tetrahydrofolate + L-Serine (R00945, EC 2.1.2.1). Catalysed by glycine hydroxymethyltransferase: glyA (RZ95_05080).
2. 5,10-Methylenetetrahydrofolate <=> 5,10-Methenyltetrahydrofolate. 5,10-Methylenetetrahydrofolate + NADP+ <=> 5,10-Methenyltetrahydrofolate + NADPH (R01220, EC 1.5.1.5). Catalysed by methylenetetrahydrofolate dehydrogenase (NADP+) / methenyltetrahydrofolate cyclohydrolase: RZ95_11730.
3. 5,10-Methenyltetrahydrofolate <=> 10-Formyltetrahydrofolate. 5,10-Methenyltetrahydrofolate + H2O <=> 10-Formyltetrahydrofolate + H+ (R01655, EC 3.5.4.9). Catalysed by methylenetetrahydrofolate dehydrogenase (NADP+) / methenyltetrahydrofolate cyclohydrolase: RZ95_11730.
4. 10-Formyltetrahydrofolate => Tetrahydrofolate. Reaction R00943. No gene is listed for this step.

[Further reactions]
* Demethylmenaquinol => Menaquinol. Demethylmenaquinol + S-Adenosyl-L-methionine <=> Menaquinol + S-Adenosyl-L-homocysteine (R09736, EC 2.1.1.163). Catalysed by demethylmenaquinone methyltransferase / 2-methoxy-6-polyprenyl-1,4-benzoquinol methylase: RZ95_15215.
* Coproporphyrin III => Fe-coproporphyrin III. Fe-coproporphyrin III + 2 H+ <=> Coproporphyrin III + Fe2+ (R11329, EC 4.99.1.9). Catalysed by protoporphyrin/coproporphyrin ferrochelatase: RZ95_15065.
* D-Glucose 1-phosphate => UDP-glucose. UTP + D-Glucose 1-phosphate <=> Diphosphate + UDP-glucose (R00289, EC 2.7.7.9). Catalysed by UTP--glucose-1-phosphate uridylyltransferase: RZ95_16555.
* UDP-glucose => UDP-glucuronate. UDP-glucose + H2O + 2 NAD+ <=> UDP-glucuronate + 2 NADH + 2 H+ (R00286, EC 1.1.1.22). Catalysed by UDPglucose 6-dehydrogenase: RZ95_02765, RZ95_16550.
* Thiamin monophosphate => Thiamine. Thiamin monophosphate + H2O <=> Thiamine + Orthophosphate (R02135, EC 3.1.3.1). Catalysed by alkaline phosphatase: RZ95_11500.
* GTP => (8S)-3',8-Cyclo-7,8-dihydroguanosine 5'-triphosphate. GTP + S-Adenosyl-L-methionine + Reduced acceptor <=> (8S)-3',8-Cyclo-7,8-dihydroguanosine 5'-triphosphate + 5'-Deoxyadenosine + L-Methionine + Acceptor (R09394, EC 4.1.99.22). Catalysed by GTP 3',8-cyclase: RZ95_04965, RZ95_05800.
* Precursor Z => Molybdopterin. Precursor Z + 2 Thiocarboxy-[sulfur-carrier protein] <=> Molybdopterin + 2 Sulfur-carrier protein (R09395, EC 2.8.1.12). Catalysed by molybdopterin synthase catalytic subunit: RZ95_05810.
* Adenylated molybdopterin => Molybdoenzyme molybdenum cofactor. Adenylated molybdopterin + Molybdate <=> Molybdoenzyme molybdenum cofactor + AMP + H2O (R09735, EC 2.10.1.1). Catalysed by molybdopterin molybdotransferase: RZ95_04955.
* 3-Aminopropanal => beta-Alanine. 3-Aminopropanal + NAD+ + H2O <=> beta-Alanine + NADH + H+ (R00904, EC 1.2.1.3). Catalysed by aldehyde dehydrogenase (NAD+): RZ95_19795.
* 8-Amino-7-(carboxyamino)nonanoate => Dethiobiotin. 8-Amino-7-(carboxyamino)nonanoate + ATP <=> Dethiobiotin + ADP + Orthophosphate (R12934, EC 6.3.3.3). Catalysed by dethiobiotin synthetase: RZ95_03600.
* Chorismate => 4-Amino-4-deoxychorismate. Chorismate + L-Glutamine <=> 4-Amino-4-deoxychorismate + L-Glutamate (R01716, EC 2.6.1.85). Catalysed by para-aminobenzoate synthetase component I: RZ95_13685.
* 4-Amino-4-deoxychorismate => 4-Aminobenzoate. 4-Amino-4-deoxychorismate <=> 4-Aminobenzoate + Pyruvate (R05553, EC 4.1.3.38). Catalysed by 4-amino-4-deoxychorismate lyase: RZ95_10755.
* Phylloquinone => Phylloquinol. Phylloquinone + NADH + H+ <=> Phylloquinol + NAD+ (R03816, EC 1.6.5.2). Catalysed by NAD(P)H dehydrogenase (quinone): RZ95_02235, RZ95_04030, RZ95_04210; NAD(P)H dehydrogenase (quinone): RZ95_10590.
* Heme => Heme O. Heme + H2O + trans,trans-Farnesyl diphosphate <=> Heme O + Diphosphate (R07411, EC 2.5.1.141). Catalysed by heme o synthase: RZ95_06070.
* GTP => 7,8-Dihydroneopterin 3'-triphosphate. GTP + H2O <=> 7,8-Dihydroneopterin 3'-triphosphate + Formate (R00424, EC 3.5.4.16). Catalysed by GTP cyclohydrolase IA: RZ95_04620.
* 7,8-Dihydroneopterin 3'-triphosphate => 6-Pyruvoyltetrahydropterin. 7,8-Dihydroneopterin 3'-triphosphate <=> 6-Pyruvoyltetrahydropterin + Triphosphate (R04286, EC 4.2.3.12). Catalysed by 6-pyruvoyltetrahydropterin/6-carboxytetrahydropterin synthase: RZ95_07590.
* 4-Methyl-5-(2-phosphooxyethyl)thiazole + 4-Amino-5-hydroxymethyl-2-methylpyrimidine diphosphate => Thiamin monophosphate. 4-Amino-5-hydroxymethyl-2-methylpyrimidine diphosphate + 4-Methyl-5-(2-phosphooxyethyl)thiazole <=> Diphosphate + Thiamin monophosphate (R03223, EC 2.5.1.3). Catalysed by thiamine-phosphate pyrophosphorylase: RZ95_07270.
* Menaquinone => Menaquinol. Menaquinone + H+ + NADH <=> Menaquinol + NAD+ (R02964, EC 1.6.5.2). Catalysed by NAD(P)H dehydrogenase (quinone): RZ95_02235, RZ95_04030, RZ95_04210; NAD(P)H dehydrogenase (quinone): RZ95_10590.
* NAD+ => NADP+. ATP + NAD+ <=> ADP + NADP+ (R00104, EC 2.7.1.23). Catalysed by NAD+ kinase: ppnK (RZ95_05215).
* Dihydrofolate <=> Folate. Dihydrofolate + NAD+ <=> Folate + NADH + H+ (R02235, EC 1.5.1.3). Catalysed by dihydrofolate reductase: RZ95_14590.
* Folate => Tetrahydrofolate. Tetrahydrofolate + 2 NAD+ <=> Folate + 2 NADH + 2 H+ (R00937, EC 1.5.1.3). Catalysed by dihydrofolate reductase: RZ95_14590.
* Tetrahydrofolate <=> THF-L-glutamate. ATP + Tetrahydrofolate + L-Glutamate <=> ADP + Orthophosphate + THF-L-glutamate (R00942, EC 6.3.2.17). Catalysed by dihydrofolate synthase / folylpolyglutamate synthase: RZ95_02970.
* Folate => Tetrahydrofolate. Tetrahydrofolate + 2 NADP+ <=> Folate + 2 NADPH + 2 H+ (R00940, EC 1.5.1.3). Catalysed by dihydrofolate reductase: RZ95_14590.
* Dihydrofolate <=> Folate. Dihydrofolate + NADP+ <=> Folate + NADPH + H+ (R02236, EC 1.5.1.3). Catalysed by dihydrofolate reductase: RZ95_14590.
* Thiamine => 5-(2-Hydroxyethyl)-4-methylthiazole + 4-Amino-5-hydroxymethyl-2-methylpyrimidine. Thiamine + H2O <=> 4-Amino-5-hydroxymethyl-2-methylpyrimidine + 5-(2-Hydroxyethyl)-4-methylthiazole + H+ (R02133, EC 3.5.99.2). Catalysed by thiaminase (transcriptional activator TenA): RZ95_00895.
* 4-Amino-5-hydroxymethyl-2-methylpyrimidine => 4-Amino-2-methyl-5-(phosphooxymethyl)pyrimidine. ATP + 4-Amino-5-hydroxymethyl-2-methylpyrimidine <=> ADP + 4-Amino-2-methyl-5-(phosphooxymethyl)pyrimidine (R03471, EC 2.7.1.49). Catalysed by hydroxymethylpyrimidine/phosphomethylpyrimidine kinase: RZ95_13550.
* 5-(2-Hydroxyethyl)-4-methylthiazole => 4-Methyl-5-(2-phosphooxyethyl)thiazole. ATP + 5-(2-Hydroxyethyl)-4-methylthiazole <=> ADP + 4-Methyl-5-(2-phosphooxyethyl)thiazole (R04448, EC 2.7.1.50). Catalysed by hydroxyethylthiazole kinase: RZ95_07690.
* Enzyme N6-(dihydrolipoyl)lysine <=> Enzyme N6-(lipoyl)lysine. Enzyme N6-(dihydrolipoyl)lysine + NAD+ <=> Enzyme N6-(lipoyl)lysine + NADH + H+ (R07618, EC 1.8.1.4). Catalysed by dihydrolipoyl dehydrogenase: RZ95_02365, RZ95_04300, RZ95_08725.
* L-Methionine => S-Adenosyl-L-methionine. Orthophosphate + Diphosphate + S-Adenosyl-L-methionine <=> ATP + L-Methionine + H2O (R00177, EC 2.5.1.6). Catalysed by S-adenosylmethionine synthetase: RZ95_07335.
* Nicotinate => Nicotinate D-ribonucleotide. Nicotinate D-ribonucleotide + Diphosphate + ADP + Orthophosphate <=> Nicotinate + 5-Phospho-alpha-D-ribose 1-diphosphate + ATP + H2O + H+ (R01724, EC 6.3.4.21). Catalysed by nicotinate phosphoribosyltransferase: RZ95_00440.
* Cob(I)alamin => Cobamide coenzyme. ATP + Cob(I)alamin <=> Triphosphate + Cobamide coenzyme (R01492, EC 2.5.1.17). Catalysed by cob(I)alamin adenosyltransferase: RZ95_02915.
* 3-(4-Hydroxyphenyl)pyruvate => Homogentisate. 3-(4-Hydroxyphenyl)pyruvate + Oxygen <=> Homogentisate + CO2 (R02521, EC 1.13.11.27). Catalysed by 4-hydroxyphenylpyruvate dioxygenase: RZ95_12505.
* L-Cysteine => [Enzyme]-S-sulfanylcysteine. [Enzyme]-cysteine + L-Cysteine <=> [Enzyme]-S-sulfanylcysteine + L-Alanine (R07460, EC 2.8.1.7). Catalysed by cysteine desulfurase: RZ95_08010.
* 7,8-Dihydrobiopterin => Tetrahydrobiopterin. Tetrahydrobiopterin + NADP+ <=> 7,8-Dihydrobiopterin + NADPH + H+ (R11765, EC 1.5.1.3). Catalysed by dihydrofolate reductase: RZ95_14590.
* THF-polyglutamate <=> THF-polyglutamate. ATP + THF-polyglutamate(n) + L-Glutamate <=> ADP + Orthophosphate + THF-polyglutamate(n+1) (R04241, EC 6.3.2.17). Catalysed by dihydrofolate synthase / folylpolyglutamate synthase: RZ95_02970.

[Modules complete in this genome]
* Tetrahydrofolate biosynthesis, GTP => THF (M00126)
* Adenine ribonucleotide biosynthesis, IMP => ADP,ATP (M00049)
* Pyrimidine ribonucleotide biosynthesis, UMP => UDP/UTP,CDP/CTP (M00052)
* Glutathione biosynthesis, glutamate => glutathione (M00118)
* Coenzyme A biosynthesis, pantothenate => CoA (M00120)
* Heme biosynthesis, plants and bacteria, glutamate => heme (M00121)
* Biotin biosynthesis, pimeloyl-ACP/CoA => biotin (M00123)
* Pimeloyl-ACP biosynthesis, BioC-BioH pathway, malonyl-ACP => pimeloyl-ACP (M00572)
* Siroheme biosynthesis, glutamyl-tRNA => siroheme (M00846)
* Lipoic acid biosynthesis, plants and bacteria, octanoyl-ACP => dihydrolipoyl-E2/H (M00881)
